Results_151006_Anaerobic_0.25_iMM904_NADcorrected_1127_FTHFLm_Rintala_Anaerobic_g_m_n_c (tlawrence3/Tasmanian-Devil): Thiamine metabolism
Organism: Saccharomyces cerevisiae S288C
3 reactions and 1 gene.
The model file names no subsystems; reactions are grouped by the subsystem or pathway that their identifiers have in BiGG, VMH, KEGG or MetaCyc, so a group may be only a fragment of its pathway.

1. Thiamin phosphatase (R_THMP), EC 3.1.3.2
   Thiamin_monophosphate -> Thiamin  (cytosol)

2. Thiamine diphosphokinase (R_TMDPK), EC 2.7.6.2
   Thiamin -> Thiamine_diphosphate  (cytosol)
   Genes: THI80

3. Thiamine diphosphate kinase (R_TMDPPK), EC 2.7.4.15, 2.7.6.2
   Thiamine_diphosphate -> Thiamin_triphosphate  (cytosol)
   Genes: THI80